Glycerol and Glycerol-3-phosphate Uptake and Utilization in Burkholderia pseudomallei K96243
Subsystem of Burkholderia pseudomallei K96243 SEED model (ModelSEED/ProjectNotebooks), a genome-scale metabolic model of Burkholderia pseudomallei K96243. It holds 6 reactions and 6 genes.

1. ATP:glycerol 3-phosphotransferase (rxn00615), EC 2.7.1.30
   ATP + Glycerol <=> ADP + Glycerol-3-phosphate  (cytosol)
   Genes: peg.2520

2. sn-Glycero-3-phosphoethanolamine glycerophosphohydrolase (rxn01073), EC 3.1.4.2
   H2O + Glycerophosphoethanolamine <=> Glycerol-3-phosphate + Aminoethanol  (cytosol)
   Genes: (peg.4837) or (peg.5289) or (peg.5722)

3. sn-Glycerol-3-phosphate:NAD+ 2-oxidoreductase (rxn00611), EC 1.1.1.8
   NAD + Glycerol-3-phosphate <=> NADH + H+ + Glycerone-phosphate  (cytosol)
   Genes: peg.2426

4. sn-Glycerol-3-phosphate:(acceptor) 2-oxidoreductase (rxn00616), EC 1.1.99.5
   FAD + Glycerol-3-phosphate <=> Glycerone-phosphate + FADH2  (cytosol)
   Genes: peg.2521

5. sn-Glycerol-3-phosphate:NADP+ 2-oxidoreductase (rxn00612), EC 1.1.1.94
   NADP + Glycerol-3-phosphate <=> NADPH + H+ + Glycerone-phosphate  (cytosol)
   Genes: peg.2426

6. sn-Glycero-3-phosphocholine glycerophosphohydrolase (rxn00758), EC 3.1.4.2
   H2O + Glycerophosphocholine <=> Glycerol-3-phosphate + Choline  (cytosol)
   Genes: (peg.4837) or (peg.5289) or (peg.5722)

Genes: peg.2520, peg.4837, peg.5289, peg.5722, peg.2426, peg.2521